Beta oxidation of unsaturated fatty acids (n-9) (mitochondrial) in Homo sapiens
Subsystem of model_modified (SysBioChalmers/EnzymeConstrained_humanModels), a genome-scale metabolic model of Homo sapiens. It holds 21 reactions and 13 genes.

- (13Z)-docosenoyl-CoA + FAD -> FADH2 + trans,cis-2,13-docosadienoyl-CoA in the mitochondria. Medium-Chain Acyl Coenzyme A Dehydrogenase (EC 1.3.8.7, 1.3.8.8, 1.3.8.9, 1.3.99.-), encoded by ACADVL or ACADL or ACADM or ACAD9.
- H2O + trans,cis-2,13-docosadienoyl-CoA -> 3(S)-hydroxy-13-cis-docosenoyl-CoA in the mitochondria. Enoyl Coenzyme A Hydratase (EC 4.2.1.17), encoded by HADHA or ECHS1.
- 3(S)-hydroxy-13-cis-docosenoyl-CoA + NAD+ -> 3-oxo-13cis-docosenoyl-CoA + H+ + NADH in the mitochondria. 3-Hydroxyacyl Coenzyme A Dehydrogenase (EC 1.1.1.35, 1.1.1.211), encoded by HSD17B10 or HADHA or HADH.
- 3-oxo-13cis-docosenoyl-CoA + CoA -> (11Z)-eicosenoyl-CoA + acetyl-CoA in the mitochondria. Acetyl Coenzyme A C-Acyltransferase (EC 2.3.1.16, 1.1.1.211), encoded by HADHA or HADHB or ACAA2.
- (11Z)-eicosenoyl-CoA + FAD -> FADH2 + trans,cis-2,11-eicosadienoyl-CoA in the mitochondria. Medium-Chain Acyl Coenzyme A Dehydrogenase (EC 1.3.8.7, 1.3.8.8, 1.3.8.9, 1.3.99.-), encoded by ACADVL or ACADL or ACADM or ACAD9.
- H2O + trans,cis-2,11-eicosadienoyl-CoA -> 3(S)-hydroxy-11-cis-eicosenoyl-CoA in the mitochondria. Enoyl Coenzyme A Hydratase (EC 4.2.1.17), encoded by HADHA or ECHS1.
- 3(S)-hydroxy-11-cis-eicosenoyl-CoA + NAD+ -> 3-oxo-11-cis-eicosenoyl-CoA + H+ + NADH in the mitochondria. 3-Hydroxyacyl Coenzyme A Dehydrogenase (EC 1.1.1.35, 1.1.1.211), encoded by HSD17B10 or HADHA or HADH.
- 3-oxo-11-cis-eicosenoyl-CoA + CoA -> acetyl-CoA + oleoyl-CoA in the mitochondria. Acetyl Coenzyme A C-Acyltransferase (EC 2.3.1.16, 1.1.1.211), encoded by HADHA or HADHB or ACAA2.
- FAD + oleoyl-CoA -> FADH2 + trans,cis-octadeca-2,9-dienoyl-CoA in the mitochondria. HMR_3226 (EC 1.3.8.7, 1.3.8.8, 1.3.8.9, 1.3.99.-), encoded by ACADVL or ACADL or ACADM or ACAD9.
- H2O + trans,cis-octadeca-2,9-dienoyl-CoA -> (S)-3-hydroxyoleyleoyl-CoA in the mitochondria. HMR_3227 (EC 4.2.1.17), encoded by HADHA or ECHS1.
- (S)-3-hydroxyoleyleoyl-CoA + NAD+ -> 3-oxooleoyl-CoA + H+ + NADH in the mitochondria. HMR_3228 (EC 1.1.1.35, 1.1.1.211), encoded by HSD17B10 or HADHA or HADH.
- 3-oxooleoyl-CoA + CoA -> 7-hexadecenoyl-CoA + acetyl-CoA in the mitochondria. Acetyl Coenzyme A C-Acyltransferase (EC 2.3.1.16, 1.1.1.211), encoded by HADHA or HADHB or ACAA2.
- 7-hexadecenoyl-CoA + FAD -> FADH2 + trans,cis-hexadeca-2,7-dienoyl-CoA in the mitochondria. Medium-Chain Acyl Coenzyme A Dehydrogenase (EC 1.3.8.7, 1.3.8.8, 1.3.8.9, 1.3.99.-), encoded by ACADVL or ACADL or ACADM or ACAD9.
- H2O + trans,cis-hexadeca-2,7-dienoyl-CoA -> (S)-3-hydroxy-7-hexadecenoyl-CoA in the mitochondria. Enoyl Coenzyme A Hydratase (EC 4.2.1.17), encoded by HADHA or ECHS1.
- (S)-3-hydroxy-7-hexadecenoyl-CoA + NAD+ -> 3-oxo-7-hexadecenoyl-CoA + H+ + NADH in the mitochondria. 3-Hydroxyacyl Coenzyme A Dehydrogenase (EC 1.1.1.35, 1.1.1.211), encoded by HSD17B10 or HADHA or HADH.
- 3-oxo-7-hexadecenoyl-CoA + CoA -> 5-tetradecenoyl-CoA + acetyl-CoA in the mitochondria. Acetyl Coenzyme A C-Acyltransferase (EC 2.3.1.16, 1.1.1.211), encoded by HADHA or HADHB or ACAA2.
- 5-tetradecenoyl-CoA + FAD -> FADH2 + trans,cis-myristo-2,5-dienoyl-CoA in the mitochondria. Medium-Chain Acyl Coenzyme A Dehydrogenase (EC 1.3.8.7, 1.3.8.8, 1.3.8.9, 1.3.99.-), encoded by ACADVL or ACADL or ACADM or ACAD9.
- H2O + trans,cis-myristo-2,5-dienoyl-CoA -> cis-(3S)-hydroxytetradec-5-enoyl-CoA in the mitochondria. Enoyl Coenzyme A Hydratase (EC 4.2.1.17), encoded by HADHA or ECHS1.
- cis-(3S)-hydroxytetradec-5-enoyl-CoA + NAD+ -> 3-oxomyrist-5-enoyl-CoA + H+ + NADH in the mitochondria. 3-Hydroxyacyl Coenzyme A Dehydrogenase (EC 1.1.1.35, 1.1.1.211), encoded by HSD17B10 or HADHA or HADH.
- 3-oxomyrist-5-enoyl-CoA + CoA -> (3Z)-dodecenoyl-CoA + acetyl-CoA in the mitochondria. Acetyl Coenzyme A C-Acyltransferase (EC 2.3.1.16, 1.1.1.211), encoded by HADHA or HADHB or ACAA2.
- (2E)-dodecenoyl-CoA <-> (3Z)-dodecenoyl-CoA in the mitochondria. HMR_3239 (EC 5.3.3.8, 5.3.3.-), encoded by ECH1 or ECI1 or ECI2.